One subsystem of output_pathwaytools_UTI89 (PaulineGHG/aucomana), a genome-scale metabolic model of an organism or community that the file does not name: 7 reactions and 13 genes.

1. branched-chain amino acid aminotransferase
   L-isoleucine + 2-oxoglutarate <-> L-glutamate + (3S)-3-methyl-2-oxopentanoate  (cytosol)
   Genes: UTI89_C4326

2. threonine dehydratase, catabolic
   L-threonine -> (2Z)-2-aminobut-2-enoate + H2O + H+  (cytosol)
   Genes: (UTI89_C3552) or (UTI89_C4328) or (UTI89_C3547) or (UTI89_C2010)

3. RXN-15121
   (2Z)-2-aminobut-2-enoate -> 2-iminobutanoate  (cytosol)

4. RXN-15123
   2-iminobutanoate + H2O + H+ -> 2-oxobutanoate + ammonium  (cytosol)

5. 2-aceto-2-hydroxy-butyrate synthase
   H+ + pyruvate + 2-oxobutanoate -> (S)-2-aceto-2-hydroxybutanoate + CO2  (cytosol)
   Genes: (UTI89_C4227) or (UTI89_C0085) or (UTI89_C4226) or (UTI89_C0086) or (UTI89_C4325) or (UTI89_C4324)

6. ketol-acid reductoisomerase
   H+ + (S)-2-aceto-2-hydroxybutanoate + NADPH -> (R)-2,3-dihydroxy-3-methylpentanoate + NADP+  (cytosol)
   Genes: UTI89_C4330

7. 2,3-Dihydroxy-3-methylvalerate dehydratase
   (R)-2,3-dihydroxy-3-methylpentanoate -> H2O + (3S)-3-methyl-2-oxopentanoate  (cytosol)
   Genes: UTI89_C4327

Subsystem: L-isoleucine biosynthesis I (from threonine)